AGORA2 Pseudomonas stutzeri DSM 10701: Fructose and mannose metabolism
Organism: Pseudomonas stutzeri DSM 10701
9 reactions and 8 genes.
Reactions are grouped by the subsystem they have in other AGORA2 strains.

1. D-Fructose 1-Phosphate D-Glyceraldehyde-3-Phosphate-Lyase (FBA2), EC 4.1.2.13
   D-Fructose 1-phosphate ⇌ Dihydroxyacetone phosphate + D-Glyceraldehyde  (cytoplasm)
   Genes: PSJM300_RS01835

2. Mannose-1-Phosphate Guanylyltransferase (GDP) (MAN1PT2), EC 2.7.7.22
   GDP + H+ + D-Mannose 1-phosphate → GDP-alpha-D-mannose(2-) + phosphate  (cytoplasm)
   Genes: PSJM300_RS04490

3. GDP-D-Mannose Dehydratase (GMAND), EC 4.2.1.47
   GDP-alpha-D-mannose(2-) → GDP-4-dehydro-6-deoxy-alpha-D-mannose(2-) + H2O  (cytoplasm)
   Genes: PSJM300_RS05400

4. GDP-L-Fucose Synthase (GFUCS), EC 1.1.1.271
   GDP-4-dehydro-6-deoxy-alpha-D-mannose(2-) + H+ + NADPH → GDP-L-fucose(2-) + NADP+  (cytoplasm)
   Genes: PSJM300_RS05405

5. D-mannitol dehydrogenase (MANAD_D), EC 1.1.1.67, 1.1.1.11
   D-Mannitol + NAD+ ⇌ D-Fructose + H+ + NADH  (cytoplasm)
   Genes: PSJM300_RS09440

6. Hexokinase (D-Fructose:ATP) (HEX7), EC 2.7.1.1, 2.7.1.4
   ATP + D-Fructose → ADP + D-Fructose 6-phosphate + H+  (cytoplasm)
   Genes: PSJM300_RS09470

7. D-Fructose-6-phosphate D-erythrose-4-phosphate-lyase (F6PE4PL), EC 4.1.2.22
   D-Fructose 6-phosphate + phosphate → Acetyl phosphate + D-Erythrose 4-phosphate + H2O  (cytoplasm)
   Genes: PSJM300_RS14210

8. Mannose-6-Phosphate Isomerase (MAN6PI), EC 5.3.1.8
   D-Mannose 6-phosphate ⇌ D-Fructose 6-phosphate  (cytoplasm)
   Genes: PSJM300_RS04490

9. Phosphomannomutase (PMANM), EC 5.4.2.8
   D-Mannose 1-phosphate ⇌ D-Mannose 6-phosphate  (cytoplasm)
   Genes: PSJM300_RS02275

Genes: PSJM300_RS14210, PSJM300_RS01835, PSJM300_RS05405, PSJM300_RS05400, PSJM300_RS09470, PSJM300_RS04490, PSJM300_RS09440, PSJM300_RS02275